One subsystem of AGORA2 Escherichia coli O104 H4 str 11 4404, a genome-scale metabolic model of Escherichia coli O104 H4 str 11 4404, version 2.01: 13 reactions and 21 genes.

1. D-Glutamate hydro-lyase (cyclizing)
   D-Glutamate <-> 5-Oxo-D-proline + H2O  (cytosol)
   Genes: EUHG_RS19345

2. glutamate racemase, EC 5.1.1.3
   D-Glutamate <-> L-glutamate  (cytosol)
   Genes: 1068614.3.2805.peg
   MetaNetX MNXR31606

3. 4-aminobutyrate transaminase, EC 2.6.1.19
   4-Aminobutanoate + 2-Oxoglutarate <-> L-glutamate + Succinic semialdehyde  (cytosol)
   Genes: EUHG_RS02065 or EUHG_RS19160
   MetaNetX MNXR30569

4. L-Alanine Transaminase, EC 2.6.1.2
   2-Oxoglutarate + L-alanine <-> L-glutamate + Pyruvate  (cytosol)
   Genes: 1068614.3.894.peg
   Rhea 19456; KEGG R00258; MetaNetX MNXR95698

5. ATP:L-glutamate 1-phosphotransferase
   ATP + L-glutamate + H+ <-> ADP + L-Glutamyl 1-phosphate  (cytosol)
   Genes: WP_000111269.1 or EUHG_RS17795

6. Glutamine Synthetase, EC 6.3.1.2
   ATP + L-glutamate + Ammonium -> ADP + L-glutamine + H+ + phosphate  (cytosol)
   Genes: 1068614.3.2694_18.peg
   Rhea 16172; KEGG R00253; MetaNetX MNXR100024

7. glutaminase, EC 1.4.1.13, 1.4.7.1, 3.5.1.2, 3.5.1.38, 4.3.3.6, 6.3.4.2, 6.3.5.2, 6.3.5.4, 6.3.5.5
   L-glutamine + H2O -> L-glutamate + Ammonium  (cytosol)
   Genes: 1068614.3.3823.peg or 1068614.3.5089.peg
   Rhea 15892; KEGG R00256; MetaNetX MNXR100030

8. Glutamate Decarboxylase, EC 4.1.1.15
   L-glutamate + H+ -> 4-Aminobutanoate + CO2  (cytosol)
   Genes: (EUHG_RS01295 or EUHG_RS14415) or (WP_001295380.1 or WP_000978647.1)
   Rhea 17788; KEGG R00261; MetaNetX MNXR95942

9. glutamate dehydrogenase (NADP), EC 1.4.1.4
   L-glutamate + H2O + NADP+ <-> 2-Oxoglutarate + H+ + NADPH + Ammonium  (cytosol)
   Genes: 1068614.3.263_8.peg
   MetaNetX MNXR82980

10. L-Glutamate:NADP+ oxidoreductase (transaminating), EC 1.4.1.13
   2 L-glutamate + NADP+ <-> 2-Oxoglutarate + L-glutamine + H+ + NADPH  (cytosol)
   Genes: EUHG_RS15970 and (EUHG_RS15965 or EUHG_RS19285)
   MetaNetX MNXR31609

11. glutamate synthase (NADH2), EC 1.4.1.13
   2-Oxoglutarate + L-glutamine + H+ + NADH -> 2 L-glutamate + NAD+  (cytosol)
   Genes: 1068614.3.1949_1.peg or 1068614.3.1950_2.peg
   MetaNetX MNXR31608

12. 1-pyrroline-5-carboxylate dehydrogenase, EC 1.5.1.12
   1-Pyrroline-5-carboxylate + 2 H2O + NAD+ -> L-glutamate + H+ + NADH  (cytosol)
   Genes: EUHG_RS04005
   MetaNetX MNXR69619

13. 1-pyrroline-5-carboxylate dehydrogenase, EC 1.5.1.12
   L-Glutamate 5-semialdehyde + H2O + NAD+ -> L-glutamate + 2 H+ + NADH  (cytosol)
   Genes: EUHG_RS04005
   MetaNetX MNXR32297

Subsystem: Glutamate metabolism